# Carbapenem biosynthesis - Campylobacter jejuni subsp. jejuni S3
KEGG pathway cjs00332
Organism: Campylobacter jejuni subsp. jejuni S3 (Prokaryotes > Bacteria > Campylobacterota > Campylobacter)
Projected from a reference pathway through KEGG orthologs, so not all of it need apply to this organism.
Class: Metabolism > Biosynthesis of other secondary metabolites

Carbapenems are broad-spectrum beta-lactam antibiotics, which are often considered as the antibiotics of last resort. A naturally occurring carbapenem, thienamycin, was first discovered in Streptomyces cattleya. This diagram shows how a simple carbapenem, carbapenem-3-carboxylate, is synthesized from malonyl-CoA and pyrroline-5-carboxylate. For structurally complex carbapenems, such as thienamycin, olivanic acid, epi-thienamycin and carbapenems of the OA-6129 group, uncertainty remains about the mechanism and timing for the inversion of the C-5 carbapenam bridgehead, the desaturation of the C-2/C-3 bond and the attachment of the C-2 and C-6 side chains.

Reactions
* L-Glutamate => L-Glutamyl 5-phosphate. ATP + L-Glutamate <=> ADP + L-Glutamyl 5-phosphate (R00239, EC 2.7.2.11). Catalysed by glutamate 5-kinase: proB (CJS3_0096).
* L-Glutamyl 5-phosphate => L-Glutamate 5-semialdehyde. L-Glutamate 5-semialdehyde + Orthophosphate + NADP+ <=> L-Glutamyl 5-phosphate + NADPH + H+ (R03313, EC 1.2.1.41). Catalysed by glutamate-5-semialdehyde dehydrogenase: proA (CJS3_0548).
